AGORA 1.03 Klebsiella sp. 1_1_55: NAD metabolism
Organism: Klebsiella sp. 1_1_55
21 reactions and 17 genes.

1. L-aspartate oxidase (ASPO1), EC 1.4.3.16, 1.4.3.2
   L-aspartate(1-) + H2O + O2 → Hydrogen peroxide + Ammonium + Oxaloacetate  (cytosol)
   Genes: 469608.3.peg.12

2. L-aspartate oxidase (ASPO5), EC 1.5.99
   L-aspartate(1-) + Fumarate → H+ + Iminoaspartate + Succinate  (cytosol)

3. quinolinate synthase (QULNS), EC 2.5.1.72
   Dihydroxyacetone phosphate + Iminoaspartate → 2 H2O + phosphate + quinolinate(2-)  (cytosol)
   Genes: 469608.3.peg.1846

4. Nicotinate-Nucleotide Diphosphorylase (Carboxylating) (NNDPR), EC 2.4.2.19
   2 H+ + 5-Phospho-alpha-D-ribose 1-diphosphate + quinolinate(2-) → CO2 + Nicotinate D-ribonucleotide + Diphosphate  (cytosol)
   Genes: 469608.3.peg.4361

5. Nicotinate-Nucleotide Adenylyltransferase (NNATr), EC 2.7.7.1, 2.7.7.18
   ATP + H+ + Nicotinate D-ribonucleotide → Deamino-NAD+ + Diphosphate  (cytosol)
   Genes: 469608.3.peg.1771

6. NAD synthase (nh3) (NADS1), EC 6.3.1.5, 6.3.5.1
   ATP + Deamino-NAD+ + Ammonium → AMP + H+ + NAD+ + Diphosphate  (cytosol)
   Genes: 469608.3.peg.4731

7. NAD Synthase (Glutamine-Hydrolysing) (NADS2), EC 6.3.5.1
   ATP + Deamino-NAD+ + L-glutamine + H2O → AMP + L-glutamate(1-) + H+ + NAD+ + Diphosphate  (cytosol)

8. Nicotinate-nucleotide dimethylbenzimidazole phosphoribosyltransferase (NNDMBRT), EC 2.4.2.21
   5,6-Dimethylbenzimidazole + Nicotinate D-ribonucleotide → N1-(5-Phospho-alpha-D-ribosyl)-5,6-dimethylbenzimidazole + H+ + Nicotinate  (cytosol)
   Genes: 469608.3.peg.181 or 469608.3.peg.3096

9. NAPRTase (NAPRT), EC 2.4.2.11
   H+ + Nicotinate + 5-Phospho-alpha-D-ribose 1-diphosphate → Nicotinate D-ribonucleotide + Diphosphate  (cytosol)
   Genes: 469608.3.peg.2054

10. Nicotinate D-Ribonucleotide Phosphohydrolase (NT5C), EC 3.1.3.-, 3.1.3.5
   H2O + Nicotinate D-ribonucleotide → Nicotinate D-ribonucleoside + phosphate  (cytosol)
   Genes: 469608.3.peg.2512

11. nucleotide phosphatase (NP1_r), EC 2.4.2.1
   H+ + Nicotinate + alpha-D-Ribose 1-phosphate ⇌ Nicotinate D-ribonucleoside + phosphate  (cytosol)
   Genes: 469608.3.peg.4485 or 469608.3.peg.4663

12. L-aspartate oxidase (ASPO6), EC 1.4.3.16
   L-aspartate(1-) + O2 → Hydrogen peroxide + H+ + Iminoaspartate  (cytosol)
   Genes: 469608.3.peg.12

13. L-aspartate oxidase (ASPO7)
   L-aspartate(1-) + FMN → Reduced FMN + H+ + Iminoaspartate  (cytosol)
   Genes: 469608.3.peg.12

14. NAD Kinase (NADK), EC 2.7.1.23
   ATP + NAD+ → ADP + H+ + NADP+  (cytosol)
   Genes: 469608.3.peg.2723

15. NAD kinase (dTTP) (NADK2), EC 2.7.1.23
   dTTP + NAD+ → dTDP + H+ + NADP+  (cytosol)
   Genes: 469608.3.peg.2723

16. nicotinamide-nucleotide adenylyltransferase (NMNAT), EC 2.7.7.1, 2.7.7.18
   ATP + H+ + NMN → NAD+ + Diphosphate  (cytosol)
   Genes: 469608.3.peg.4480

17. NMN phosphatase (NMNPH)
   ADP + H+ + NMN → ATP + N-Ribosylnicotinamide  (cytosol)
   Genes: 469608.3.peg.4480

18. Purine-Nucleoside Phosphorylase (PNP), EC 2.4.2, 2.4.2.1
   phosphate + N-Ribosylnicotinamide ⇌ H+ + Nicotinamide + alpha-D-Ribose 1-phosphate  (cytosol)
   Genes: 469608.3.peg.4485 or 469608.3.peg.4663

19. nicotinamidase (NNAM), EC 3.5.1.19
   H2O + Nicotinamide → Nicotinate + Ammonium  (cytosol)
   Genes: 469608.3.peg.4600

20. NAD(P) transhydrogenase (B-specific) (THD1)
   NAD+ + NADPH ⇌ NADH + NADP+  (cytosol)
   Genes: (469608.3.peg.1375 and 469608.3.peg.1376) or 469608.3.peg.4862

21. NAD(P) transhydrogenase (THD2), EC 1.6.1.1
   2 H+ [extracellular space] + NADH [cytosol] + NADP+ [cytosol] → 2 H+ [cytosol] + NAD+ [cytosol] + NADPH [cytosol]
   Genes: (469608.3.peg.1375 and 469608.3.peg.1376) or 469608.3.peg.4862

Genes: 469608.3.peg.12, 469608.3.peg.2723, 469608.3.peg.4731, 469608.3.peg.2054, 469608.3.peg.4480, 469608.3.peg.4600, 469608.3.peg.1771, 469608.3.peg.181, 469608.3.peg.3096, 469608.3.peg.4361, 469608.3.peg.4485, 469608.3.peg.4663, 469608.3.peg.2512, 469608.3.peg.1846, 469608.3.peg.1375, 469608.3.peg.1376, 469608.3.peg.4862